One subsystem of AGORA 1.03 Enterococcus faecalis OG1RF, ATCC 47077, a genome-scale metabolic model of Enterococcus faecalis OG1RF, ATCC 47077: 12 reactions and 1 gene.

1. Cobinamide adenyltransferase, EC 2.5.1.17
   ATP + Cobinamide + proton <=> Adenosyl cobinamide + triphosphate(5-)  (cytosol)
   Genes: 474186.10.peg.1326

2. Adenosyl cobinamide kinase, EC 2.7.1.156
   Adenosyl cobinamide + ATP => Adenosyl cobinamide phosphate + ADP + proton  (cytosol)

3. Adenosyl cobinamide phosphate guanyltransferase, EC 2.7.7.62
   Adenosyl cobinamide phosphate + GTP + proton => Adenosine-GDP-cobinamide + Diphosphate  (cytosol)

4. Adenosylcobalamin 5-phosphate synthase, EC 2.7.8.26
   Adenosine-GDP-cobinamide + N1-(alpha-D-ribosyl)-5,6-dimethylbenzimidazole => Adenosylcobalamin + GMP + proton  (cytosol)

5. cob(I)alamin adenosyltransferase, EC 2.5.1.17
   ATP + Cob(I)alamin + proton <=> Adenosylcobalamin + triphosphate(5-)  (cytosol)
   Genes: 474186.10.peg.1326

6. Oxygen Independent coproporphyrinogen-III oxidase, EC 1.3.98.3, 1.3.99.22
   2 S-Adenosyl-L-methionine + Coproporphyrinogen III => 2 carbon dioxide + 2 5-Deoxyadenosine + 2 L-methionine + Protoporphyrinogen IX  (cytosol)

7. protoporphyrinogen oxidase (anaerobic), EC 1.3.3.4
   3 Fumarate + Protoporphyrinogen IX => Protoporphyrin + 3 Succinate  (cytosol)

8. cob(I)yrinic acid a,c-diamide adenosyltransferase, EC 2.5.1.17
   ATP + Cob(I)yrinate a,c diamide + proton => Adenosyl cobyrinate diamide + triphosphate(5-)  (cytosol)
   Genes: 474186.10.peg.1326

9. alpha-ribazole 5-phosphate phosphatase, EC 3.1.3.73
   N1-(5-Phospho-alpha-D-ribosyl)-5,6-dimethylbenzimidazole + Water => hydrogenphosphate + N1-(alpha-D-ribosyl)-5,6-dimethylbenzimidazole  (cytosol)

10. uroporphyrinogen methyltransferase, EC 2.1.1.107
   2 S-Adenosyl-L-methionine + Uroporphyrinogen III => 2 S-Adenosyl-L-homocysteine + dihydrosirohydrochlorin + proton  (cytosol)

11. sirohydrochlorin dehydrogenase (NAD), EC 1.3.1.76
   dihydrosirohydrochlorin + Nicotinamide adenine dinucleotide => proton + Nicotinamide adenine dinucleotide - reduced + sirohydrochlorin  (cytosol)

12. sirohydrochlorin ferrochelatase, EC 4.99.1.4
   Fe2+ + sirohydrochlorin => 3 proton + Siroheme  (cytosol)

Subsystem: Vitamin B12 metabolism